One subsystem of Path2Models BMID000000140811, a genome-scale metabolic model of Ehrlichia ruminantium (strain Welgevonden): 1 reaction and 1 gene.
The model assigns no subsystems; reactions are grouped by the KEGG pathway of their KEGG reaction, so a group may be only a fragment of its pathway. Arrows are two-way because the pipeline did not curate directions.

1. L-tyrosine:2-oxoglutarate aminotransferase, EC 2.6.1.1, 2.6.1.5, 2.6.1.57, 2.6.1.9
   2-oxoglutarate + L-tyrosine zwitterion <=> 3-(4-hydroxyphenyl)pyruvate + L-glutamate  (intracellular)
   Genes: ERUM_RS01900

Subsystem: Novobiocin biosynthesis